iML1515_trimmed_glc (PhysiCelldFBA/dfba_sbml_models): glycerol degradation I
Organism: Escherichia coli str. K-12 substr. MG1655
1 reaction.
The model file names no subsystems; reactions are grouped by the subsystem or pathway that their identifiers have in BiGG, VMH, KEGG or MetaCyc, so a group may be only a fragment of its pathway.

Boundary reactions, extracellular space, leaves the system: Glycerol.